One subsystem of AGORA2 Blautia wexlerae AGR2146, a genome-scale metabolic model of Blautia wexlerae AGR2146, version 2.01: 12 reactions and 17 genes.

- 2 ATP + L-glutamine + Water + Bicarbonate → 2 ADP + Carbamoyl phosphate + L-glutamate + 2 proton + hydrogenphosphate in the cytosol. Carbamoyl-Phosphate Synthase (Glutamine-Hydrolysing) (EC 6.3.5.5), encoded by G599_RS0107770 and G599_RS0107765.
- L-aspartate + Carbamoyl phosphate → N-Carbamoyl-L-aspartate + proton + hydrogenphosphate in the cytosol. aspartate carbamoyltransferase (EC 2.1.3.2), encoded by G599_RS0103205 or G599_RS0103210.
- (S)-dihydroorotate + Water ⇌ N-Carbamoyl-L-aspartate + proton in the cytosol. Dihydroorotase (EC 3.5.2.3), encoded by G599_RS0101935.
- ATP + L-glutamine + Water + UTP → ADP + CTP + L-glutamate + 2 proton + hydrogenphosphate in the cytosol. CTP Synthase (Glutamine) (EC 6.3.4.2), encoded by G599_RS0110095.
- (S)-dihydroorotate + Ubiquinone-8 → Orotate + Ubiquinol-8 in the cytosol. dihydoorotic acid dehydrogenase (quinone8) (EC 1.3.5.2), encoded by G599_RS0101925 and G599_RS0101920.
- Orotate + 5-Phospho-alpha-D-ribose 1-diphosphate → Orotidine 5-phosphate + Diphosphate in the cytosol. Orotidine-5-phosphate pyrophosphate phosphoribosyltransferase (EC 2.4.2.10), encoded by G599_RS0101915.
- proton + Orotidine 5-phosphate → Carbon dioxide + UMP in the cytosol. Orotidine-5-Phosphate Decarboxylase (EC 4.1.1.23), encoded by G599_RS0101930.
- (S)-dihydroorotate + Menaquinone 8 → Menaquinol 8 + Orotate in the cytosol. dihydroorotic acid (menaquinone-8) (EC 1.3.5.2), encoded by G599_RS0101925 and G599_RS0101920.
- ATP + Uridine → ADP + proton + UMP in the cytosol. Uridine Kinase (ATP:Uridine) (EC 2.7.1.213, 2.7.1.48), encoded by G599_RS0103215.
- GTP + Uridine → GDP + proton + UMP in the cytosol. uridine kinase (GTP:Uridine) (EC 2.7.1.48), encoded by G599_RS0103215.
- ITP(3-) + Uridine → proton + IDP(3-) + UMP in the cytosol. uridine kinase (ITP:Uridine) (EC 2.7.1.48), encoded by G599_RS0103215.
- alpha-D-Ribose 5-phosphate + uracil ⇌ Water + Pseudouridine 5-phosphate in the cytosol. yUMP synthetase (EC 4.2.1.70), encoded by (G599_RS0110715 and G599_RS0103120) or ((G599_RS0103570 or G599_RS0104240) and G599_RS0106465 and unknown genes and G599_RS0105065).

Subsystem: Pyrimidine synthesis